MAG9 (Sahak212/metabolic_models): fatty acid alpha-oxidation II
Organism: an organism or community that the file does not name
57 reactions and 2 genes.

1. 2,5-dioxopentanoate:NADP+ 5-oxidoreductase, EC 1.2.1.3, 1.1.1.70
   H2O + NADP + 2,5-Dioxopentanoate <-> 2 H+ + 2-Oxoglutarate + NADPH  (cytosol)
   Genes: contig_201_pilon_pilon_922847_921435

2. Acetaldehyde:NAD+ oxidoreductase, EC 1.2.1.3, 1.1.1.70
   H2O + NAD + Acetaldehyde -> 2 H+ + NADH + Acetate  (cytosol)
   Genes: contig_201_pilon_pilon_922847_921435

3. 3-aminopropanal:NAD+ oxidoreductase, EC 1.2.1.3, 1.1.1.70
   2 H+ + NADH + beta-Alanine <-> H2O + NAD + 3-Aminopropanal  (cytosol)
   Genes: contig_201_pilon_pilon_922847_921435

4. Butanoate:CoA ligase (AMP-forming), EC 6.2.1.2, 6.2.1.3
   ATP + CoA + Butyrate -> PPi + H+ + AMP + Butyryl-CoA  (cytosol)
   Genes: contig_201_pilon_pilon_773560_771998

5. Palmitate:CoA ligase (AMP-forming), EC 6.2.1.2, 6.2.1.3
   ATP + CoA + Palmitate -> PPi + H+ + AMP + Palmitoyl-CoA  (cytosol)
   Genes: contig_201_pilon_pilon_773560_771998

6. D-Glyceraldehyde:NAD+ oxidoreductase, EC 1.2.1.3, 1.1.1.70
   H2O + NAD + D-Glyceraldehyde -> 2 H+ + NADH + Glycerate  (cytosol)
   Genes: contig_201_pilon_pilon_922847_921435

7. 4-Aminobutyraldehyde:NAD+ oxidoreductase, EC 1.2.1.3, 1.1.1.70
   H2O + NADP + 4-Aminobutanal -> 2 H+ + NADPH + GABA  (cytosol)
   Genes: contig_201_pilon_pilon_922847_921435

8. 4-aminobutanal:NAD+ 1-oxidoreductase, EC 1.2.1.3, 1.1.1.70
   H2O + NAD + 4-Aminobutanal -> 2 H+ + NADH + GABA  (cytosol)
   Genes: contig_201_pilon_pilon_922847_921435

9. Indole-3-acetaldehyde:NAD+ oxidoreductase, EC 1.2.1.3, 1.1.1.70
   H2O + NAD + Indoleacetaldehyde <-> 2 H+ + NADH + Indoleacetate  (cytosol)
   Genes: contig_201_pilon_pilon_922847_921435

10. 2-Propyn-1-al:NAD+ oxidoreductase, EC 1.2.1.3, 1.1.1.70
   H2O + NAD + 2-Propyn-1-al <-> 2 H+ + NADH + Propynoate  (cytosol)
   Genes: contig_201_pilon_pilon_922847_921435

11. D-Glucuronolactone:NAD+ oxidoreductase, EC 1.2.1.3, 1.1.1.70
   2 H2O + NAD + Glucurone -> 3 H+ + NADH + D-Glucarate  (cytosol)
   Genes: contig_201_pilon_pilon_922847_921435

12. 4-Trimethylammoniobutanal:NAD+ 1-oxidoreductase, EC 1.2.1.3, 1.1.1.70
   H2O + NAD + 4-Trimethylammoniobutanal <-> 2 H+ + NADH + gamma-butyrobetaine  (cytosol)
   Genes: contig_201_pilon_pilon_922847_921435

13. 3,4-Dihydroxyphenylacetaldehyde:NAD+ oxidoreductase, EC 1.2.1.3, 1.1.1.70
   H2O + NAD + Protocatechuatealdehyde <-> 2 H+ + NADH + Homoprotocatechuate  (cytosol)
   Genes: contig_201_pilon_pilon_922847_921435

14. (S)-Methylmalonate semialdehyde:NAD+ oxidoreductase, EC 1.2.1.3, 1.1.1.70
   H2O + NAD + 3-Oxo-2-methylpropanoate <-> 2 H+ + NADH + Methylmalonate  (cytosol)
   Genes: contig_201_pilon_pilon_922847_921435

15. Imidazole acetaldehyde:NAD+ oxidoreductase, EC 1.2.1.3, 1.1.1.70
   H2O + NAD + Imidazole acetaldehyde <-> 2 H+ + NADH + 4-Imidazoleacetate  (cytosol)
   Genes: contig_201_pilon_pilon_922847_921435

16. 3alpha,7alpha-Dihydroxy-5beta-cholestan-26-al:NAD+ oxidoreductase, EC 1.2.1.3, 1.1.1.70
   H2O + NAD + 3alpha,7alpha-Dihydroxy-5beta-cholestan-26-al <-> 2 H+ + NADH + 3alpha,7alpha-Dihydroxy-5beta-cholestanate  (cytosol)
   Genes: contig_201_pilon_pilon_922847_921435

17. 3,4-Dihydroxymandelaldehyde:NAD+ oxidoreductase, EC 1.2.1.3, 1.1.1.70
   H2O + NAD + 3,4-Dihydroxymandelaldehyde <-> 2 H+ + NADH + Dihydroxymandelic acid  (cytosol)
   Genes: contig_201_pilon_pilon_922847_921435

18. 3-Methoxy-4-hydroxyphenylglycolaldehyde:NAD+ oxidoreductase, EC 1.2.1.3, 1.1.1.70
   H2O + NAD + 3-Methoxy-4-hydroxyphenylglycolaldehyde <-> 2 H+ + NADH + Vanillylmandelic acid  (cytosol)
   Genes: contig_201_pilon_pilon_922847_921435

19. 5-Hydroxyindoleacetaldehyde:NAD+ oxidoreductase, EC 1.2.1.3, 1.1.1.70
   H2O + NAD + 5-Hydroxyindoleacetaldehyde <-> 2 H+ + NADH + 5-Hydroxyindoleacetate  (cytosol)
   Genes: contig_201_pilon_pilon_922847_921435

20. N4-Acetylaminobutanal:NAD+ oxidoreductase, EC 1.2.1.3, 1.1.1.70
   H2O + NAD + N4-Acetylaminobutanal <-> 2 H+ + NADH + 4-Acetamidobutanoate  (cytosol)
   Genes: contig_201_pilon_pilon_922847_921435

21. Chloroacetaldehyde:NAD+ oxidoreductase, EC 1.2.1.3, 1.1.1.70
   H2O + NAD + 2-Chloroethanal <-> 2 H+ + NADH + Chloroacetic acid  (cytosol)
   Genes: contig_201_pilon_pilon_922847_921435

22. Aldehyde:NAD+ oxidoreductase, EC 1.2.1.3, 1.1.1.70
   H2O + NAD + Perillaldehyde <-> 2 H+ + NADH + Perillic acid  (cytosol)
   Genes: contig_201_pilon_pilon_922847_921435

23. FACOAL140(ISO), EC 6.2.1.2, 6.2.1.3
   ATP + CoA + fa1 -> PPi + AMP + fa1coa  (cytosol)
   Genes: contig_201_pilon_pilon_773560_771998

24. FACOAL150(anteiso), EC 6.2.1.2, 6.2.1.3
   ATP + CoA + fa4 -> PPi + AMP + fa4coa  (cytosol)
   Genes: contig_201_pilon_pilon_773560_771998

25. FACOAL150(ISO), EC 6.2.1.2, 6.2.1.3
   ATP + CoA + fa3 -> PPi + AMP + fa3coa  (cytosol)
   Genes: contig_201_pilon_pilon_773560_771998

26. FACOAL160(ISO), EC 6.2.1.2, 6.2.1.3
   ATP + CoA + fa6 -> PPi + AMP + fa6coa  (cytosol)
   Genes: contig_201_pilon_pilon_773560_771998

27. FACOAL170(anteiso), EC 6.2.1.2, 6.2.1.3
   ATP + CoA + fa12 -> PPi + AMP + fa12coa  (cytosol)
   Genes: contig_201_pilon_pilon_773560_771998

28. FACOAL170(ISO), EC 6.2.1.2, 6.2.1.3
   ATP + CoA + fa11 -> PPi + AMP + fa11coa  (cytosol)
   Genes: contig_201_pilon_pilon_773560_771998

29. acyl-coenzyme A ligase, EC 6.2.1.2, 6.2.1.3
   ATP + CoA + Myristic acid -> PPi + H+ + AMP + Myristoyl-CoA  (cytosol)
   Genes: contig_201_pilon_pilon_773560_771998

30. fatty-acid-CoA ligase (decanoate transport via vectoral Co-A coupling), EC 6.2.1.2, 6.2.1.3
   ATP [cytosol] + CoA [cytosol] + H+ [extracellular space] + Decanoate [extracellular space] -> PPi [cytosol] + 2 H+ [cytosol] + AMP [cytosol] + Decanoyl-CoA [cytosol]
   Genes: contig_201_pilon_pilon_773560_771998

31. fatty-acid-CoA ligase (dodecanoate transport via vectoral Co-A coupling), EC 6.2.1.2, 6.2.1.3
   ATP [cytosol] + CoA [cytosol] + H+ [extracellular space] + ddca [extracellular space] -> PPi [cytosol] + 2 H+ [cytosol] + AMP [cytosol] + Lauroyl-CoA [cytosol]
   Genes: contig_201_pilon_pilon_773560_771998

32. fatty-acid-CoA ligase (tetradecanoate transport via vectoral Co-A coupling), EC 6.2.1.2, 6.2.1.3
   ATP [cytosol] + CoA [cytosol] + H+ [extracellular space] + Myristic acid [extracellular space] -> PPi [cytosol] + 2 H+ [cytosol] + AMP [cytosol] + Myristoyl-CoA [cytosol]
   Genes: contig_201_pilon_pilon_773560_771998

33. fatty-acid-CoA ligase (tetradecenoate transport via vectoral Co-A coupling), EC 6.2.1.2, 6.2.1.3
   ATP [cytosol] + CoA [cytosol] + H+ [extracellular space] + tetradecenoate [extracellular space] -> PPi [cytosol] + H+ [cytosol] + AMP [cytosol] + Tetradecenoyl-CoA [cytosol]
   Genes: contig_201_pilon_pilon_773560_771998

34. fatty-acid-CoA ligase (hexadecanoate transport via vectoral Co-A coupling), EC 6.2.1.2, 6.2.1.3
   ATP [cytosol] + CoA [cytosol] + H+ [extracellular space] + Palmitate [extracellular space] -> PPi [cytosol] + 2 H+ [cytosol] + AMP [cytosol] + Palmitoyl-CoA [cytosol]
   Genes: contig_201_pilon_pilon_773560_771998

35. fatty-acid-CoA ligase (hexadecenoate transport via vectoral Co-A coupling), EC 6.2.1.2, 6.2.1.3
   ATP [cytosol] + CoA [cytosol] + H+ [extracellular space] + hexadecenoate [extracellular space] -> PPi [cytosol] + H+ [cytosol] + AMP [cytosol] + Hexadecenoyl-CoA [cytosol]
   Genes: contig_201_pilon_pilon_773560_771998

36. fatty-acid-CoA ligase (octadecanoate transport via vectoral Co-A coupling), EC 6.2.1.2, 6.2.1.3
   ATP [cytosol] + CoA [cytosol] + H+ [extracellular space] + ocdca [extracellular space] -> PPi [cytosol] + 2 H+ [cytosol] + AMP [cytosol] + strcoa [cytosol]
   Genes: contig_201_pilon_pilon_773560_771998

37. fatty-acid-CoA ligase (octadecenoate transport via vectoral Co-A coupling), EC 6.2.1.2, 6.2.1.3
   ATP [cytosol] + CoA [cytosol] + H+ [extracellular space] + octadecenoate [extracellular space] -> PPi [cytosol] + H+ [cytosol] + AMP [cytosol] + Octadecenoyl-CoA [cytosol]
   Genes: contig_201_pilon_pilon_773560_771998

38. fatty-acid-CoA ligase (hexanoate transport via vectoral Co-A coupling), EC 6.2.1.2, 6.2.1.3
   ATP [cytosol] + CoA [cytosol] + H+ [extracellular space] + Hexanoate [extracellular space] -> PPi [cytosol] + 2 H+ [cytosol] + AMP [cytosol] + Hexanoyl-CoA [cytosol]
   Genes: contig_201_pilon_pilon_773560_771998

39. fatty-acid-CoA ligase (octanoate transport via vectoral Co-A coupling), EC 6.2.1.2, 6.2.1.3
   ATP [cytosol] + CoA [cytosol] + H+ [extracellular space] + octanoate [extracellular space] -> PPi [cytosol] + 2 H+ [cytosol] + AMP [cytosol] + Octanoyl-CoA [cytosol]
   Genes: contig_201_pilon_pilon_773560_771998

40. fatty-acid--CoA ligase (octadecynoate), EC 6.2.1.2, 6.2.1.3
   ATP + CoA + octadecynoate -> PPi + AMP + Octadecynoyl-CoA  (cytosol)
   Genes: contig_201_pilon_pilon_773560_771998

41. acyl-coenzyme A ligase, EC 6.2.1.2, 6.2.1.3
   ATP + CoA + ocdca -> PPi + H+ + AMP + strcoa  (cytosol)
   Genes: contig_201_pilon_pilon_773560_771998

42. acyl-coenzyme A ligase, EC 6.2.1.2, 6.2.1.3
   ATP + CoA + ddca -> PPi + H+ + AMP + Lauroyl-CoA  (cytosol)
   Genes: contig_201_pilon_pilon_773560_771998

43. fatty-acid--CoA ligase (decanoate), peroxisomal, EC 6.2.1.2, 6.2.1.3
   ATP + CoA + Decanoate -> PPi + H+ + AMP + Decanoyl-CoA  (cytosol)
   Genes: contig_201_pilon_pilon_773560_771998

44. 1-octanal dehydrogenase (NAD+), EC 1.2.1.3, 1.1.1.70
   H2O + NAD + octanal <-> 2 H+ + NADH + octanoate  (cytosol)
   Genes: contig_201_pilon_pilon_922847_921435

45. octanoyl-CoA ligase, EC 6.2.1.2, 6.2.1.3
   ATP + CoA + octanoate -> PPi + H+ + AMP + Octanoyl-CoA  (cytosol)
   Genes: contig_201_pilon_pilon_773560_771998

46. fatty aldehyde dehydrogenase, EC 1.2.1.3, 1.1.1.70
   H2O + NAD + 1-Octanal <-> 2 H+ + NADH + octanoate  (cytosol)
   Genes: contig_201_pilon_pilon_922847_921435

47. fatty-acid--CoA ligase (Iso-C16:1), EC 6.2.1.2, 6.2.1.3
   ATP + CoA + Fatty acid (Iso-C16:1) <-> PPi + H+ + AMP + Iso-C16:1 CoA  (cytosol)
   Genes: contig_201_pilon_pilon_773560_771998

48. fatty-acid--CoA ligase (anteiso-C17:1), EC 6.2.1.2, 6.2.1.3
   ATP + CoA + Fatty acid (Anteiso-C17:1) <-> PPi + H+ + AMP + Anteiso-C17:1 CoA  (cytosol)
   Genes: contig_201_pilon_pilon_773560_771998

49. fatty-acid--CoA ligase (Iso-C17:1), EC 6.2.1.2, 6.2.1.3
   ATP + CoA + Fatty acid (Iso-C17:1) <-> PPi + H+ + AMP + Iso-C17:1 CoA  (cytosol)
   Genes: contig_201_pilon_pilon_773560_771998

50. fatty-acid--CoA ligase (Iso-C14:0), EC 6.2.1.2, 6.2.1.3
   ATP + CoA + fa1 -> PPi + AMP + Iso-C14:0 CoA  (cytosol)
   Genes: contig_201_pilon_pilon_773560_771998

51. fatty-acid--CoA ligase (anteiso-C15:0), EC 6.2.1.2, 6.2.1.3
   ATP + CoA + fa4 -> PPi + AMP + Anteiso-C15:0 CoA  (cytosol)
   Genes: contig_201_pilon_pilon_773560_771998

52. fatty-acid--CoA ligase (Iso-C15:0), EC 6.2.1.2, 6.2.1.3
   ATP + CoA + fa3 -> PPi + AMP + Iso-C15:0 CoA  (cytosol)
   Genes: contig_201_pilon_pilon_773560_771998

53. fatty-acid--CoA ligase (Iso-C16:0), EC 6.2.1.2, 6.2.1.3
   ATP + CoA + fa6 -> PPi + AMP + Iso-C16:0 CoA  (cytosol)
   Genes: contig_201_pilon_pilon_773560_771998

54. fatty-acid--CoA ligase (Iso-C17:0), EC 6.2.1.2, 6.2.1.3
   ATP + CoA + fa11 -> PPi + AMP + Iso-C17:0 CoA  (cytosol)
   Genes: contig_201_pilon_pilon_773560_771998

55. acyl coa transferase (c18:1(c9)), EC 6.2.1.2, 6.2.1.3
   ATP + CoA + Oleate -> PPi + H+ + AMP + cis-octadec-9-enoyl-coa  (cytosol)
   Genes: contig_201_pilon_pilon_773560_771998

56. 3-Butyn-1-al:NAD+ oxidoreductase, EC 1.2.1.3, 1.1.1.70
   H2O + NAD + 3-Butyn-1-al <-> 2 H+ + NADH + 3-Butynoate  (cytosol)
   Genes: contig_201_pilon_pilon_922847_921435

57. ALDEHYDE DEHYDROGENASE, EC 1.2.1.3, 1.1.1.70
   H2O + NAD + 2-Oxopropanal -> 2 H+ + Pyruvate + NADH  (cytosol)
   Genes: contig_201_pilon_pilon_922847_921435

Genes: contig_201_pilon_pilon_922847_921435, contig_201_pilon_pilon_773560_771998